Pre-synaptic neuron GSMM (SchroederLabWSU/ecMMU1868-TPS): Heme synthesis
Organism: Mus musculus
21 reactions and 10 genes.

1. Nadh biliverdin reductase (BILIRED2_EXP_1), EC 1.3.1.24
   Biliverdin + Proton + Nicotinamide Adenine Dinucleotide - Reduced + 1.35457 prot_A0A0U1RPU7 → Bilirubin + Nicotinamide Adenine Dinucleotide  (cytoplasm)
   Genes: Blvrb

2. Nadh biliverdin reductase (BILIRED2_EXP_2), EC 1.3.1.24
   Biliverdin + Proton + Nicotinamide Adenine Dinucleotide - Reduced + 0.373029 prot_A2ASB7 → Bilirubin + Nicotinamide Adenine Dinucleotide  (cytoplasm)
   Genes: Blvra

3. Fe3+ Reduction (Ascorbate) (FE3R2e_1)
   L-Ascorbate [extracellular] + 2 Iron (Fe3+) [extracellular] + 36.7847 prot_B2RVP1 [cytoplasm] → Dehydroascorbide [extracellular] + 2 Iron (Fe2+) [extracellular] + Proton [extracellular]
   Genes: Cybrd1

4. 5 Aminolevulinate mitochondrial transport (5AOPtm)
   5-Amino-4-Oxopentanoate [cytoplasm] → 5-Amino-4-Oxopentanoate [mitochondrion]

5. 5 Aminolevulinate mitochondrial transport (reversible) (5AOPtm_REV)
   5-Amino-4-Oxopentanoate [mitochondrion] → 5-Amino-4-Oxopentanoate [cytoplasm]

6. Porphobilinogen synthase (PPBNGS), EC 4.2.1.24
   2 5-Amino-4-Oxopentanoate + 0.378175 prot_O89061 → 2 Water + Proton + Porphobilinogen  (cytoplasm)
   Genes: Alad

7. Hydroxymethylbilane synthase (HMBS), EC 2.5.1.61, 4.3.1.8
   Water + 4 Porphobilinogen + 57.2763 prot_A0A1L1SU93 → Hydroxymethylbilane + 4 Ammonium  (cytoplasm)
   Genes: Hmbs

8. HMR 4771 (reversible) (HMR_4771_REV)
   Hydroxymethylbilane + 0.912804 prot_standard → Uroporphyrinogeni + Water  (cytoplasm)

9. HMR 4771 (HMR_4771)
   Uroporphyrinogeni + Water + 0.912804 prot_standard → Hydroxymethylbilane  (cytoplasm)

10. Uroporphyrinogen-III synthase (UPP3S), EC 4.2.1.75
   Hydroxymethylbilane + 39.0313 prot_A0A1B0GR97 → Water + Uroporphyrinogen Iii  (cytoplasm)
   Genes: Uros

11. RE3637C
   0.912804 prot_standard + Uroporphyrinogen Iii → Uroporphyrin I  (cytoplasm)

12. Uroporphyrinogen decarboxylase (uroporphyrinogen III) (UPPDC1), EC 4.1.1.37
   4 Proton + 1167.03 prot_A0A0A0MQG7 + Uroporphyrinogen Iii → 4 Carbon Dioxide + Coproporphyrinogen Iii  (cytoplasm)
   Genes: Urod

13. Coproporphyrinogen oxidase (O2 required) (CPPPGO), EC 1.3.3.3
   Coproporphyrinogen Iii + 2 Proton + Oxygen + 812.337 prot_P36552 → 2 Carbon Dioxide + 2 Water + Protoporphyrinogen Ix  (cytoplasm)
   Genes: Cpox

14. Protoporphyrinogen IX mitochondrial transport (PPPG9tm)
   Protoporphyrinogen Ix [cytoplasm] → Protoporphyrinogen Ix [mitochondrion]

15. Protoporphyrinogen IX mitochondrial transport (reversible) (PPPG9tm_REV)
   Protoporphyrinogen Ix [mitochondrion] → Protoporphyrinogen Ix [cytoplasm]

16. Protoporphyrinogen oxidase (aerobic) (PPPGO), EC 1.3.3.4
   1.5 Oxygen + Protoporphyrinogen Ix + 0.912804 prot_standard → 3 Water + Protoporphyrin  (cytoplasm)

17. Ferrochelatase (FCLT), EC 4.99.1.1
   Iron (Fe2+) + Protoporphyrin + 0.912804 prot_standard → 2 Proton + Protoheme  (cytoplasm)

18. Protoporphyrinogen oxidase (aerobic) (PPPGO2_1)
   3 Oxygen + Protoporphyrinogen Ix + 43.8181 prot_O55241 → 3 Hydrogen Peroxide + Protoporphyrin  (cytoplasm)
   Genes: Ppox

19. Protoporphyrinogen oxidase  mitochondrial (PPPGOm), EC 1.3.3.4
   3 Oxygen [mitochondrion] + 2 Protoporphyrinogen Ix [mitochondrion] + 43.8181 prot_O55241 [cytoplasm] → 6 Water [mitochondrion] + 2 Protoporphyrin [mitochondrion]
   Genes: Ppox

20. Ferrochelatase  mitochondrial (FCLTm), EC 4.99.1.1
   Iron (Fe2+) [mitochondrion] + Protoporphyrin [mitochondrion] + 107.768 prot_A0A494B9Y8 [cytoplasm] → 2 Proton [mitochondrion] + Protoheme [mitochondrion]
   Genes: Fech

21. Uroporphyrinogen Decarboxylase (HMR_4772)
   Uroporphyrinogeni + 4 Proton + 0.389885 prot_A0A0A0MQG7 → 4 Carbon Dioxide + Coproporphyrinogen I  (cytoplasm)
   Genes: Urod

Genes: Blvrb, Blvra, Cpox, Fech, Cybrd1, Hmbs, Urod, Alad, Ppox, Uros